One subsystem of SRR9220240.asm1 (Gibbons-Lab/2021_microbiome_course_data), a genome-scale metabolic model of an organism or community that the file does not name: 18 reactions and 31 genes.
The model file names no subsystems; reactions are grouped by the subsystem or pathway that their identifiers have in BiGG, VMH, KEGG or MetaCyc, so a group may be only a fragment of its pathway.

reaction | equation | compartment | EC | gene rule | PMID
Aminopropanol dehydrogenase reversible | Aminoacetone + H+ + Nicotinamide adenine dinucleotide - reduced <-> 1-Aminopropan-2-ol + Nicotinamide adenine dinucleotide | cytosol | 1.1.1.75, 2.3.1.37 | k141_1285_80 | -
Aspartate kinase | L-Aspartate + ATP <-> 4-Phospho-L-aspartate + ADP | cytosol | 2.7.2.4 | k141_1278_30 or k141_1285_73 or k141_934_20 | -
Aspartate-semialdehyde dehydrogenase | L-Aspartate 4-semialdehyde + Nicotinamide adenine dinucleotide phosphate + Phosphate <-> 4-Phospho-L-aspartate + H+ + Nicotinamide adenine dinucleotide phosphate - reduced | cytosol | 1.2.1.11 | k141_1183_64 or k141_929_100 | -
L-allo-threonine dehydrogenase | L-Allo-threonine + Nicotinamide adenine dinucleotide phosphate <-> L-2-Amino-3-oxobutanoate + H+ + Nicotinamide adenine dinucleotide phosphate - reduced | cytosol | 1.1.1.381 | k141_540_8 | -
Homoserine dehydrogenase (NADPH) | L-Homoserine + Nicotinamide adenine dinucleotide phosphate <-> L-Aspartate 4-semialdehyde + H+ + Nicotinamide adenine dinucleotide phosphate - reduced | cytosol | 1.1.1.3 | k141_1278_30 or k141_1285_73 | -
Dihydrodipicolinate synthase | L-Aspartate 4-semialdehyde + Pyruvate -> 2,3-Dihydrodipicolinate + 2 H2O + H+ | cytosol | - | k141_2010_80 | -
Dihydrodipicolinate reductase (NADPH) | 2,3-Dihydrodipicolinate + H+ + Nicotinamide adenine dinucleotide phosphate - reduced -> Nicotinamide adenine dinucleotide phosphate + 2,3,4,5-Tetrahydrodipicolinate | cytosol | 1.3.1.26 | k141_1278_58 | -
Tetrahydrodipicolinate succinylase | H2O + Succinyl-CoA + 2,3,4,5-Tetrahydrodipicolinate -> Coenzyme A + N-Succinyl-2-L-amino-6-oxoheptanedioate | cytosol | 2.3.1.117 | k141_1278_187 or k141_728_11 | -
Succinyldiaminopimelate transaminase | 2-Oxoglutarate + N-Succinyl-LL-2,6-diaminoheptanedioate <-> L-Glutamate + N-Succinyl-2-L-amino-6-oxoheptanedioate | cytosol | 2.6.1.17 | k141_1086_130 or k141_1183_18 or k141_1250_7 or k141_1497_40 or k141_345_140 or k141_505_221 or k141_929_174 | -
Homoserine kinase | ATP + L-Homoserine -> ADP + H+ + O-Phospho-L-homoserine | cytosol | 2.7.1.39 | k141_1278_31 | -
Threonine synthase | H2O + O-Phospho-L-homoserine -> Phosphate + L-Threonine | cytosol | 4.2.3.1 | k141_1278_32 | -
Threonine aldolase | L-Threonine -> Acetaldehyde + Glycine | cytosol | 4.1.2.48, 4.1.2.5 | k141_2010_157 or k141_629_13 | -
Phospho-L-threonine phosphatase (periplasmic) | H2O + L-Threonine O-3-phosphate -> Phosphate + L-Threonine | periplasm | 3.1.3 | k141_2020_165 or k141_934_50 | -
Succinyl-diaminopimelate desuccinylase | H2O + N-Succinyl-LL-2,6-diaminoheptanedioate -> LL-2,6-Diaminoheptanedioate + Succinate | cytosol | 3.5.1.18 | k141_1250_231 or k141_2010_73 | -
Diaminopimelate epimerase | LL-2,6-Diaminoheptanedioate <-> Meso-2,6-Diaminoheptanedioate | cytosol | 5.1.1.7 | k141_215_16 | -
Diaminopimelate decarboxylase | Meso-2,6-Diaminoheptanedioate + H+ -> CO2 + L-Lysine | cytosol | 4.1.1.20 | k141_1250_182 | -
Lysine decarboxylase | H+ + L-Lysine -> 1,5-Diaminopentane + CO2 | cytosol | 4.1.1.18 | k141_1278_208 or k141_934_114 or k141_934_129 | -
L-allo-Threonine Aldolase | L-Allo-threonine -> Acetaldehyde + Glycine | cytosol | - | k141_2010_157 or k141_629_13 | -

Subsystem: Threonine and Lysine Metabolism